RPMI_8226 (SysBioChalmers/EnzymeConstrained_humanModels): Transport reactions (part 1 of 10)
Organism: Homo sapiens
1962 reactions and 330 genes.

1. HMR_7300
   (alpha-D-mannosyl)7-beta-D-mannosyl-diacetylchitobiosyl-L-asparagine, isoform B (protein) [endoplasmic reticulum] => (alpha-D-mannosyl)7-beta-D-mannosyl-diacetylchitobiosyl-L-asparagine, isoform B (protein) [Golgi apparatus]

2. HMR_2412
   (4Z,7Z,10Z,13Z,16Z)-docosapentaenoyl-CoA [cytosol] <=> (4Z,7Z,10Z,13Z,16Z)-docosapentaenoyl-CoA [peroxisome]

3. HMR_3481
   phytanoyl-CoA [cytosol] <=> phytanoyl-CoA [peroxisome]
   Genes: SCP2

4. HMR_3517
   4(R),8-dimethyl-nonanoyl-CoA [cytosol] <=> 4(R),8-dimethyl-nonanoyl-CoA [peroxisome]

5. HMR_1619, EC 6.2.1.7
   3alpha,7alpha,12alpha-trihydroxy-5beta-cholestanate [cytosol] <=> 3alpha,7alpha,12alpha-trihydroxy-5beta-cholestanate [endoplasmic reticulum]
   Genes: SLC27A5 or SLC27A2
   Evidence: PMID 12543708

6. Cholate Coenzyme A Ligase, EC 6.2.1.7
   3alpha,7alpha,12alpha-trihydroxy-5beta-cholestanate [cytosol] <=> 3alpha,7alpha,12alpha-trihydroxy-5beta-cholestanate [mitochondria]
   Genes: SLC27A5 or SLC27A2
   Evidence: PMID 12543708

7. HMR_1622
   3alpha,7alpha,12alpha-trihydroxy-5beta-cholestanate [cytosol] + ATP [cytosol] + H2O [cytosol] => 3alpha,7alpha,12alpha-trihydroxy-5beta-cholestanate [peroxisome] + ADP [cytosol] + Pi [cytosol]
   Genes: ABCD3
   Evidence: PMID 17173541

8. 7Alpha-Hydroxycholest-4-En-3-One 12Alpha-Hydroxylase, EC 1.14.13.95
   25(R)THCA-CoA [cytosol] <=> 25(R)THCA-CoA [mitochondria]
   Genes: CYP8B1
   Evidence: PMID 12543708

9. HMR_1656
   choloyl-CoA [cytosol] <=> choloyl-CoA [peroxisome]
   Evidence: PMID 10884298, 6469982

10. Cholate Coenzyme A Ligase, EC 6.2.1.7
   cholate [peroxisome] => cholate [cytosol]
   Genes: SLC27A5 or SLC27A2
   Evidence: PMID 12543708

11. Cholate Coenzyme A Ligase, EC 6.2.1.7
   cholate [mitochondria] => cholate [cytosol]
   Genes: SLC27A5 or SLC27A2
   Evidence: PMID 12543708

12. HMR_1694, EC 2.3.1.176, 2.3.1.16
   3alpha,7alpha-dihydroxy-5beta-cholestanate [cytosol] <=> 3alpha,7alpha-dihydroxy-5beta-cholestanate [mitochondria]
   Genes: ACAA1 or HADHB or MYO5B or ACAA2
   Evidence: PMID 12543708

13. HMR_1695
   3alpha,7alpha-dihydroxy-5beta-cholestanate [cytosol] <=> 3alpha,7alpha-dihydroxy-5beta-cholestanate [endoplasmic reticulum]
   Evidence: PMID 12543708

14. HMR_1696
   3alpha,7alpha-dihydroxy-5beta-cholestanate [cytosol] + ATP [cytosol] + H2O [cytosol] => 3alpha,7alpha-dihydroxy-5beta-cholestanate [peroxisome] + ADP [cytosol] + Pi [cytosol]
   Genes: ABCD3
   Evidence: PMID 17173541

15. HMR_4271, EC 1.6.1.1, 1.6.1.2
   NADH [mitochondria] + NADP+ [mitochondria] + H+ [inner mitochondria] => H+ [mitochondria] + NAD+ [mitochondria] + NADPH [mitochondria]
   Genes: NNT
   Evidence: PMID 10216162, 12223207

16. HMR_0004
   1-acylglycerol-chylomicron pool [extracellular] => 1-acylglycerol-chylomicron pool [cytosol]

17. HMR_0006, EC 3.1.1.34, 3.1.1.23
   VLDL => 10385 TAG-VLDL pool + VLDL remnant  (extracellular)
   Genes: MGLL or ABHD12 or SDC1 or HSPG2 or ABHD6 or LPL or GPIHBP1

18. HMR_0007, EC 3.1.1.34
   H2O + TAG-VLDL pool => 1,2-diacylglycerol-VLDL pool + fatty acid-VLDL pool  (extracellular)
   Genes: LPL

19. Lipoprotein Lipase, EC 3.1.1.34
   1,2-diacylglycerol-VLDL pool + H2O => 1-acylglycerol-VLDL pool + fatty acid-VLDL pool  (extracellular)
   Genes: LPL

20. HMR_0009
   1-acylglycerol-VLDL pool [extracellular] => 1-acylglycerol-VLDL pool [cytosol]

21. HMR_5241
   VLDL remnant [extracellular] => VLDL remnant [lysosome]
   Genes: LDLR

22. HMR 0015
   NEFA blood pool in => 0.0048 (10Z)-heptadecenoic acid + 0.0016 (11Z,14Z)-eicosadienoic acid + 0.0016 (11Z,14Z,17Z)-eicosatrienoic acid + 0.0001 (13Z)-eicosenoic acid + 0.0001 (13Z)-octadecenoic acid + 0.0001 (13Z,16Z)-docosadienoic acid + 0.0001 (4Z,7Z,10Z,13Z,16Z)-DPA + 0.0001 (6Z,9Z)-octadecadienoic acid + 0.0001 (6Z,9Z,12Z,15Z,18Z)-TPA + 0.0001 (6Z,9Z,12Z,15Z,18Z,21Z)-THA + 0.0001 (7Z)-octadecenoic acid + 0.0001 (7Z)-tetradecenoic acid + 0.0001 (9E)-tetradecenoic acid + 0.0001 (9Z,12Z,15Z,18Z)-TTA + 0.0001 (9Z,12Z,15Z,18Z,21Z)-TPA + 0.0001 10,13,16,19-docosatetraenoic acid + 0.0001 10,13,16-docosatriynoic acid + 0.0001 12,15,18,21-tetracosatetraenoic acid + 0.0001 13,16,19-docosatrienoic acid + 0.0001 7-palmitoleic acid + 0.0001 8,11-eicosadienoic acid + 0.0001 9-eicosenoic acid + 0.0001 9-heptadecylenic acid + 0.0017 adrenic acid + 0.0137 arachidonate + 0.0007 behenic acid + 0.0005 cerotic acid + 0.0001 cis-cetoleic acid + 0.0002 cis-erucic acid + 0.0001 cis-gondoic acid + 0.0001 cis-vaccenic acid + 0.0046 DHA + 0.0025 dihomo-gamma-linolenate + 0.0019 DPA + 0.0011 eicosanoate + 0.0001 elaidate + 0.002 EPA + 0.0048 gamma-linolenate + 0.0001 henicosanoic acid + 0.0034 lauric acid + 0.0012 lignocerate + 0.071 linoleate + 0.0005 linolenate + 0.0056 margaric acid + 0.0005 mead acid + 0.0283 myristic acid + 0.0003 nervonic acid + 0.0001 nonadecylic acid + 0.3746 oleate + 0.0001 omega-3-arachidonic acid + 0.2949 palmitate + 0.0686 palmitolate + 0.003 pentadecylic acid + 0.0001 physeteric acid + 0.1031 stearate + 0.0001 stearidonic acid + 0.0002 tricosanoic acid + 0.0001 tridecylic acid + 0.0001 ximenic acid  (extracellular)

23. HMR 0240
   (10Z)-heptadecenoic acid [extracellular] => (10Z)-heptadecenoic acid [cytosol]
   Genes: SLC27A1 or SLC27A3 or FABP5 or SLC27A4 or FABP6

24. HMR 0428
   (11Z,14Z)-eicosadienoic acid [extracellular] => (11Z,14Z)-eicosadienoic acid [cytosol]
   Genes: SLC27A1 or SLC27A3 or FABP5 or SLC27A4 or FABP6

25. HMR 0380
   (11Z,14Z,17Z)-eicosatrienoic acid [extracellular] => (11Z,14Z,17Z)-eicosatrienoic acid [cytosol]
   Genes: SLC27A1 or SLC27A3 or FABP5 or SLC27A4 or FABP6

26. HMR 0288
   (13Z)-eicosenoic acid [extracellular] => (13Z)-eicosenoic acid [cytosol]
   Genes: SLC27A1 or SLC27A3 or FABP5 or SLC27A4 or FABP6

27. HMR 0254
   (13Z)-octadecenoic acid [extracellular] => (13Z)-octadecenoic acid [cytosol]
   Genes: SLC27A1 or SLC27A3 or FABP5 or SLC27A4 or FABP6

28. HMR 0432
   (13Z,16Z)-docosadienoic acid [extracellular] => (13Z,16Z)-docosadienoic acid [cytosol]
   Genes: SLC27A1 or SLC27A3 or FABP5 or SLC27A4 or FABP6

29. HMR_0424
   (4Z,7Z,10Z,13Z,16Z)-DPA [extracellular] => (4Z,7Z,10Z,13Z,16Z)-DPA [cytosol]
   Genes: SLC27A1 or SLC27A3 or FABP5 or SLC27A4 or FABP6

30. HMR_0274
   (6Z,9Z)-octadecadienoic acid [extracellular] => (6Z,9Z)-octadecadienoic acid [cytosol]
   Genes: SLC27A1 or SLC27A3 or FABP5 or SLC27A4 or FABP6

31. HMR_0420
   (6Z,9Z,12Z,15Z,18Z)-TPA [extracellular] => (6Z,9Z,12Z,15Z,18Z)-TPA [cytosol]
   Genes: SLC27A1 or SLC27A3 or FABP5 or SLC27A4 or FABP6

32. HMR_0372
   (6Z,9Z,12Z,15Z,18Z,21Z)-THA [extracellular] => (6Z,9Z,12Z,15Z,18Z,21Z)-THA [cytosol]
   Genes: SLC27A1 or SLC27A3 or FABP5 or SLC27A4 or FABP6

33. HMR 0270
   (7Z)-octadecenoic acid [extracellular] => (7Z)-octadecenoic acid [cytosol]
   Genes: SLC27A1 or SLC27A3 or FABP5 or SLC27A4 or FABP6

34. HMR 0203
   (7Z)-tetradecenoic acid [extracellular] => (7Z)-tetradecenoic acid [cytosol]
   Genes: SLC27A1 or SLC27A3 or FABP5 or SLC27A4 or FABP6

35. HMR_0199
   (9E)-tetradecenoic acid [extracellular] => (9E)-tetradecenoic acid [cytosol]
   Genes: SLC27A1 or SLC27A3 or FABP5 or SLC27A4 or FABP6

36. HMR_0416
   (9Z,12Z,15Z,18Z)-TTA [extracellular] => (9Z,12Z,15Z,18Z)-TTA [cytosol]
   Genes: SLC27A1 or SLC27A3 or FABP5 or SLC27A4 or FABP6

37. HMR_0368
   (9Z,12Z,15Z,18Z,21Z)-TPA [extracellular] => (9Z,12Z,15Z,18Z,21Z)-TPA [cytosol]
   Genes: SLC27A1 or SLC27A3 or FABP5 or SLC27A4 or FABP6

38. HMR 0388
   10,13,16,19-docosatetraenoic acid [extracellular] => 10,13,16,19-docosatetraenoic acid [cytosol]
   Genes: SLC27A1 or SLC27A3 or FABP5 or SLC27A4 or FABP6

39. HMR 0436
   10,13,16-docosatriynoic acid [extracellular] => 10,13,16-docosatriynoic acid [cytosol]
   Genes: SLC27A1 or SLC27A3 or FABP5 or SLC27A4 or FABP6

40. HMR 0392
   12,15,18,21-tetracosatetraenoic acid [extracellular] => 12,15,18,21-tetracosatetraenoic acid [cytosol]
   Genes: SLC27A1 or SLC27A3 or FABP5 or SLC27A4 or FABP6

41. HMR 0384
   13,16,19-docosatrienoic acid [extracellular] => 13,16,19-docosatrienoic acid [cytosol]
   Genes: SLC27A1 or SLC27A3 or FABP5 or SLC27A4 or FABP6

42. HMR 0232
   7-palmitoleic acid [extracellular] => 7-palmitoleic acid [cytosol]
   Genes: SLC27A1 or SLC27A3 or FABP5 or SLC27A4 or FABP6

43. HMR 0300
   8,11-eicosadienoic acid [extracellular] => 8,11-eicosadienoic acid [cytosol]
   Genes: SLC27A1 or SLC27A3 or FABP5 or SLC27A4 or FABP6

44. HMR 0296
   9-eicosenoic acid [extracellular] => 9-eicosenoic acid [cytosol]
   Genes: SLC27A1 or SLC27A3 or FABP5 or SLC27A4 or FABP6

45. HMR 0244
   9-heptadecylenic acid [extracellular] => 9-heptadecylenic acid [cytosol]
   Genes: SLC27A1 or SLC27A3 or FABP5 or SLC27A4 or FABP6

46. HMR_0412
   adrenic acid [extracellular] => adrenic acid [cytosol]
   Genes: SLC27A1 or SLC27A3 or FABP5 or SLC27A4 or FABP6

47. HMR_8944, EC 6.2.1.-
   adrenic acid [extracellular] + Na+ [extracellular] => adrenic acid [cytosol] + Na+ [cytosol]
   Genes: SLC27A1 or SLC27A3 or SLC27A4

48. HMR_0408
   arachidonate [extracellular] => arachidonate [cytosol]
   Genes: SLC27A1 or SLC27A3 or FABP5 or SLC27A4 or FABP6
   Evidence: PMID 12883891, 12856180, 11023036, 1554704, 18021224, 4553030, 793184, 8725559, 8781017, 12739169

49. ATP-Binding Cassette (ABC) Tcdb:3.A.1.203.3
   arachidonate [cytosol] + ATP [cytosol] + H2O [cytosol] => ADP [cytosol] + arachidonate [peroxisome] + H+ [cytosol] + Pi [cytosol]
   Genes: ABCD1
   Evidence: PMID 18619829

50. HMR_8943, EC 6.2.1.-
   arachidonate [extracellular] + Na+ [extracellular] => arachidonate [cytosol] + Na+ [cytosol]
   Genes: SLC27A1 or SLC27A3 or SLC27A4

51. Arachidonate (N-C18:1) Transport by FATP
   arachidonate [extracellular] + ATP [cytosol] + CoA [cytosol] => AMP [cytosol] + arachidonyl-CoA [cytosol] + PPi [cytosol]
   Genes: SLC27A1 or SLC27A4

52. HMR_3014
   arachidonyl-CoA [cytosol] + ATP [cytosol] + H2O [cytosol] => ADP [cytosol] + arachidonyl-CoA [peroxisome] + Pi [cytosol]
   Genes: IDH3G or ABCD1 or SLC6A8 or SSR4 or BCAP31
   Evidence: PMID 18619829

53. ATP-Binding Cassette (ABC) Tcdb:3.A.1.203.3
   arachidonyl-CoA [cytosol] + ATP [cytosol] + H2O [cytosol] => ADP [cytosol] + arachidonyl-CoA [peroxisome] + H+ [cytosol] + Pi [cytosol]
   Genes: ABCD1
   Evidence: PMID 18619829

54. HMR_0312
   behenic acid [extracellular] => behenic acid [cytosol]
   Genes: SLC27A1 or SLC27A3 or FABP5 or SLC27A4 or FABP6

55. HMR_0340
   cerotic acid [extracellular] => cerotic acid [cytosol]
   Genes: SLC27A1 or SLC27A3 or FABP5 or SLC27A4 or FABP6

56. HMR 0322
   cis-cetoleic acid [extracellular] => cis-cetoleic acid [cytosol]
   Genes: SLC27A1 or SLC27A3 or FABP5 or SLC27A4 or FABP6

57. HMR_0318
   cis-erucic acid [extracellular] => cis-erucic acid [cytosol]
   Genes: SLC27A1 or SLC27A3 or FABP5 or SLC27A4 or FABP6

58. HMR 0292
   cis-gondoic acid [extracellular] => cis-gondoic acid [cytosol]
   Genes: SLC27A1 or SLC27A3 or FABP5 or SLC27A4 or FABP6

59. Transport of 11-Cis-Eicosenoate, Active
   ATP [cytosol] + cis-gondoic acid [extracellular] + H2O [cytosol] => ADP [cytosol] + cis-gondoic acid [cytosol] + H+ [cytosol] + Pi [cytosol]
   Genes: SLC27A5 or SLC27A1 or SLC27A2 or SLC27A3 or SLC27A4
   Evidence: PMID 16868315, 17901542, 17495600

60. HMR_0258
   cis-vaccenic acid [extracellular] => cis-vaccenic acid [cytosol]
   Genes: SLC27A1 or SLC27A3 or FABP5 or SLC27A4 or FABP6

61. HMR_0376
   DHA [extracellular] => DHA [cytosol]
   Genes: SLC27A1 or SLC27A3 or FABP5 or SLC27A4 or FABP6

62. HMR_8945, EC 6.2.1.-
   DHA [extracellular] + Na+ [extracellular] => DHA [cytosol] + Na+ [cytosol]
   Genes: SLC27A1 or SLC27A3 or SLC27A4

63. HMR_0404
   dihomo-gamma-linolenate [extracellular] => dihomo-gamma-linolenate [cytosol]
   Genes: SLC27A1 or SLC27A3 or FABP5 or SLC27A4 or FABP6
   Evidence: PMID 12856180, 12883891, 11023036, 1554704, 18021224, 4553030, 793184, 8725559, 8781017, 12739169

64. HMR_0364
   DPA [extracellular] => DPA [cytosol]
   Genes: SLC27A1 or SLC27A3 or FABP5 or SLC27A4 or FABP6

65. HMR_0282
   eicosanoate [extracellular] => eicosanoate [cytosol]
   Genes: SLC27A1 or SLC27A3 or FABP5 or SLC27A4 or FABP6

66. HMR_8942, EC 6.2.1.-
   eicosanoate [extracellular] + Na+ [extracellular] => eicosanoate [cytosol] + Na+ [cytosol]
   Genes: SLC27A1 or SLC27A3 or SLC27A4

67. HMR_0266
   elaidate [extracellular] => elaidate [cytosol]
   Genes: SLC27A1 or SLC27A3 or FABP5 or SLC27A4 or FABP6
   Evidence: PMID 12856180, 12883891, 11023036, 1554704, 18021224, 4553030, 793184, 8725559, 8781017, 12739169

68. HMR_0360
   EPA [extracellular] => EPA [cytosol]
   Genes: SLC27A1 or SLC27A3 or FABP5 or SLC27A4 or FABP6

69. HMR_2575
   EPA [cytosol] <=> EPA [peroxisome]

70. HMR_2564
   EPA [cytosol] <=> EPA [nucleus]

71. Prostaglandin-Endoperoxide Synthase, EC 1.14.99.1
   EPA + H+ + NADPH + O2 => (18R)-HEPE + H2O + NADP+  (cytosol)
   Genes: PTGS1

72. Transport (ATP-Dependent) into Extracellular Space, EC 3.6.3.44
   (18R)-HEPE [cytosol] + ATP [cytosol] + H2O [cytosol] => ADP [cytosol] + H+ [cytosol] + Pi [cytosol] + (18R)-HEPE [extracellular]
   Genes: ABCC1 or ABCC4
   Evidence: PMID 18353444, 23945567

73. HMR_0400
   gamma-linolenate [extracellular] => gamma-linolenate [cytosol]
   Genes: SLC27A1 or SLC27A3 or FABP5 or SLC27A4 or FABP6
   Evidence: PMID 12883891, 12856180, 11023036, 1554704, 18021224, 4553030, 793184, 8725559, 8781017, 12739169

74. HMR 0308
   henicosanoic acid [extracellular] => henicosanoic acid [cytosol]
   Genes: SLC27A1 or SLC27A3 or FABP5 or SLC27A4 or FABP6

75. HMR_0187
   lauric acid [extracellular] => lauric acid [cytosol]
   Genes: SLC27A1 or SLC27A3 or FABP5 or SLC27A4 or FABP6
   Evidence: PMID 12856180, 12883891, 11023036, 1554704, 18021224, 4553030, 793184, 8725559, 8781017, 12739169

76. HMR_0190
   ATP [cytosol] + H2O [cytosol] + lauric acid [cytosol] => ADP [cytosol] + lauric acid [extracellular] + Pi [cytosol]
   Genes: CA9 or NAE1 or AP1G1 or CA13
   Evidence: PMID 16858612

77. HMR_0330
   lignocerate [extracellular] => lignocerate [cytosol]
   Genes: SLC27A1 or SLC27A3 or FABP5 or SLC27A4 or FABP6
   Evidence: PMID 12856180, 12883891, 11023036, 1554704, 18021224, 4553030, 793184, 8725559, 8781017, 12739169

78. HMR_8946, EC 6.2.1.-
   lignocerate [extracellular] + Na+ [extracellular] => lignocerate [cytosol] + Na+ [cytosol]
   Genes: SLC27A1 or SLC27A3 or SLC27A4

79. Lignocerate Transport by FATP
   ATP [cytosol] + CoA [cytosol] + lignocerate [extracellular] => AMP [cytosol] + PPi [cytosol] + tetracosanoyl-CoA [cytosol]
   Genes: SLC27A1 or SLC27A2

80. HMR_3019
   tetracosanoyl-CoA [cytosol] <=> tetracosanoyl-CoA [peroxisome]
   Genes: ABCD1

81. HMR_0396
   linoleate [extracellular] => linoleate [cytosol]
   Genes: SLC27A1 or SLC27A3 or FABP5 or SLC27A4 or FABP6
   Evidence: PMID 12883891, 12856180, 11023036, 1554704, 18021224, 4553030, 793184, 8725559, 8781017, 12739169

82. HMR 0019
   cholesterol-ester pool [extracellular] => cholesterol-ester pool [lysosome]
   Genes: SCARB1

83. HMR 0164
   valeric acid [extracellular] <=> valeric acid [cytosol]
   Genes: SLC27A1 or SLC27A3 or FABP5 or SLC27A4 or FABP6

84. HMR 0167
   hexanoic acid [extracellular] <=> hexanoic acid [cytosol]
   Genes: SLC27A1 or SLC27A3 or FABP5 or SLC27A4 or FABP6

85. HMR 0170
   heptylic acid [extracellular] <=> heptylic acid [cytosol]
   Genes: SLC27A1 or SLC27A3 or FABP5 or SLC27A4 or FABP6

86. HMR_0173
   octanoic acid [extracellular] <=> octanoic acid [cytosol]
   Genes: SLC27A1 or SLC27A3 or FABP5 or SLC27A4 or FABP6

87. HMR 0176
   nonanoic acid [extracellular] <=> nonanoic acid [cytosol]
   Genes: SLC27A1 or SLC27A3 or FABP5 or SLC27A4 or FABP6

88. HMR_0179
   decanoic acid [extracellular] <=> decanoic acid [cytosol]
   Genes: SLC27A1 or SLC27A3 or FABP5 or SLC27A4 or FABP6
   Evidence: PMID 12856180, 12883891, 11023036, 1554704, 18021224, 4553030, 793184, 8725559, 8781017, 12739169

89. HMR 0183
   undecylic acid [extracellular] <=> undecylic acid [cytosol]
   Genes: SLC27A1 or SLC27A3 or FABP5 or SLC27A4 or FABP6

90. HMR_0440
   phytanic acid [extracellular] => phytanic acid [cytosol]

91. HMR 0770
   glucosylceramide pool [cytosol] <=> glucosylceramide pool [extracellular]
   Genes: GLTP

92. HMR_1082
   leukotriene C4 [cytosol] => leukotriene C4 [extracellular]
   Genes: ABCC1
   Evidence: PMID 2753893, 10064732

93. HMR_1911
   ATP [cytosol] + cholesterol [cytosol] + H2O [cytosol] => ADP [cytosol] + cholesterol [extracellular] + Pi [cytosol]
   Genes: ABCG1
   Evidence: PMID 12663868, 16622704, 17404808

94. HMR_3858
   D-lactate [extracellular] + H+ [extracellular] => D-lactate [cytosol] + H+ [cytosol]
   Genes: SLC16A6 or SLC16A7 or SLC16A3 or SLC16A1

95. HMR_8513
   D-lactate [cytosol] + H+ [cytosol] <=> D-lactate [mitochondria] + H+ [mitochondria]
   Genes: SLC16A1

96. HMR_3959
   O2- [cytosol] <=> O2- [extracellular]

97. HMR_4321
   fructose [cytosol] <=> fructose [extracellular]
   Genes: SLC2A11 or SLC2A8 or SLC2A5
   Evidence: PMID 12750891

98. HMR_4721
   Na+ [extracellular] + pantothenate [extracellular] => Na+ [cytosol] + pantothenate [cytosol]
   Genes: SLC5A6
   Evidence: PMID 10334869, 12603856, 17024033, 9516450

99. HMR_4847
   adenine [cytosol] <=> adenine [extracellular]
   Genes: SLC29A2
   Evidence: PMID 12838422, 168203, 3728675, 8438778, 12006583, 14747464, 16595656, 17187757, 17279066, 6778226, 7479738, 7419607, 1260500

100. HMR_4848
   hypoxanthine [cytosol] <=> hypoxanthine [extracellular]
   Genes: SLC29A2
   Evidence: PMID 12838422, 168203, 3728675, 8438778, 12006583, 14747464, 16595656, 17187757, 17279066, 6778226, 7479738, 7419607, 1260500

101. HMR_4858
   galactose [cytosol] <=> galactose [extracellular]
   Genes: SLC2A3 or SLC2A1 or SLC2A8
   Evidence: PMID 11780753, 11882499, 12750891, 16669350, 1701966, 3399500

102. HMR_4873
   NH3 [cytosol] <=> NH3 [extracellular]
   Genes: RHAG
   Evidence: PMID 3888072

103. HMR_4882
   uracil [cytosol] <=> uracil [extracellular]
   Genes: SLC29A2
   Evidence: PMID 12838422, 168203, 3728675, 8438778, 12006583, 14747464, 16595656, 17187757, 17279066, 6778226, 7479738, 7419607, 1260500

104. HMR_4885
   H2O [cytosol] <=> H2O [extracellular]
   Genes: AQP3 or AQP7B
   Evidence: PMID 3888072, 4684694

105. HMR_4896
   O2 [cytosol] <=> O2 [extracellular]

106. HMR_4911
   3 Na+ [extracellular] + 2 Pi [extracellular] => 3 Na+ [cytosol] + 2 Pi [cytosol]
   Genes: SLC20A1 or SLC20A2

107. HMR_4912
   2 Na+ [extracellular] + Pi [extracellular] => 2 Na+ [cytosol] + Pi [cytosol]
   Genes: SLC20A1 or SLC20A2

108. HMR_4919
   CO2 [cytosol] <=> CO2 [extracellular]
   Evidence: PMID 3888072, 911815

109. HMR_4947
   UTP [cytosol] <=> UTP [extracellular]
   Evidence: PMID 179827, 9305892

110. HMR_4954
   choline [cytosol] <=> choline [extracellular]
   Genes: SLC44A1 or SLC44A2 or SLC44A5 or SLC44A3 or SLC22A5
   Evidence: PMID 16636297, 18632827, 8707261

111. HMR_4980
   thymine [cytosol] <=> thymine [extracellular]
   Genes: SLC29A2
   Evidence: PMID 12838422, 168203, 3728675, 8438778, 12006583, 14747464, 16595656, 17187757, 17279066, 6778226, 7479738, 7419607, 1260500

112. HMR_4985
   guanine [cytosol] <=> guanine [extracellular]
   Genes: SLC29A2
   Evidence: PMID 12838422, 168203, 3728675, 8438778, 12006583, 14747464, 16595656, 17187757, 17279066, 6778226, 7479738, 7419607, 1260500

113. HMR_4994
   spermidine [cytosol] <=> spermidine [extracellular]
   Genes: SLC22A1
   Evidence: PMID 1526979

114. HMR_4996
   glucosamine [extracellular] => glucosamine [cytosol]
   Genes: SLC2A1
   Evidence: PMID 12750891

115. HMR_4999
   histamine [cytosol] <=> histamine [extracellular]
   Genes: SLC22A1
   Evidence: PMID 12883891

116. HMR_5000
   ethanol [cytosol] <=> ethanol [extracellular]

117. HMR_5003
   cytidine [cytosol] <=> cytidine [extracellular]
   Genes: SLC29A1 or SLC29A2
   Evidence: PMID 12838422, 12006583, 14747464, 16595656, 17187757, 17279066, 7479738

118. HMR_5008
   deoxyuridine [cytosol] <=> deoxyuridine [extracellular]
   Genes: SLC29A1 or SLC29A2
   Evidence: PMID 12838422, 12006583, 14747464, 16595656, 17187757, 17279066, 7479738

119. HMR_5010
   pyridoxamine [cytosol] <=> pyridoxamine [extracellular]
   Evidence: PMID 14977409

120. HMR_5013
   spermine [cytosol] <=> spermine [extracellular]
   Genes: SLC22A1
   Evidence: PMID 1526979

121. HMR_5021
   ascorbate [extracellular] + Na+ [extracellular] => ascorbate [cytosol] + Na+ [cytosol]
   Genes: SLC23A2 or SLC23A1
   Evidence: PMID 14977409

122. HMR_5029
   glucose [cytosol] <=> glucose [extracellular]
   Genes: SLC2A3 or SLC2A1 or SLC2A11 or SLC2A8 or SLC2A5 or SLC2A12 or SLC2A6
   Evidence: PMID 11780753, 11780754, 11882499, 16314530, 16669350, 9770484

123. HMR_5034
   thymidine [cytosol] <=> thymidine [extracellular]
   Genes: SLC29A1 or SLC29A2
   Evidence: PMID 12838422, 12006583, 14747464, 16595656, 17187757, 17279066, 7479738

124. HMR_5035
   uridine [cytosol] <=> uridine [extracellular]
   Genes: SLC29A1 or SLC29A2
   Evidence: PMID 12838422, 12006583, 14747464, 16595656, 17187757, 17279066, 7479738

125. HMR_5206
   apoA1 [cytosol] <=> apoA1 [extracellular]
   Evidence: PMID 15976321, 16680030

126. HMR_5204
   apoA1 [extracellular] => apoA1 [lysosome]
   Evidence: PMID 12006608

127. HMR_5237
   LDL remnant [extracellular] => LDL remnant [lysosome]

128. HMR_5246
   chylomicron remnant [extracellular] => chylomicron remnant [lysosome]
   Genes: LDLR

129. HMR_5296
   methanol [cytosol] <=> methanol [extracellular]

130. HMR_5303
   ATP [cytosol] <=> ATP [extracellular]
   Evidence: PMID 10913128, 11147574, 11557556, 12269403, 14613890, 15210701, 15958381, 17124168, 179827, 18697206, 3031070, 3244197, 9305892

131. HMR_5328
   aspartate [extracellular] + Na+ [extracellular] => aspartate [cytosol] + Na+ [cytosol]
   Genes: SLC25A20
   Evidence: PMID 10823827

132. HMR_3863
   3-sulfinoalanine [cytosol] + aspartate [mitochondria] <=> 3-sulfinoalanine [mitochondria] + aspartate [cytosol]
   Genes: SLC25A13 or SLC25A12

133. HMR 3864
   3-sulfinoalanine [mitochondria] + glutamate [cytosol] + H+ [inner mitochondria] => 3-sulfinoalanine [cytosol] + glutamate [mitochondria] + H+ [mitochondria]
   Genes: SLC25A13 or SLC25A12

134. HMR_5413
   H+ [extracellular] + Pi [extracellular] => H+ [cytosol] + Pi [cytosol]
   Genes: SLC20A1 or SLC20A2

135. HMR_5430
   H+ [cytosol] + Na+ [extracellular] => H+ [extracellular] + Na+ [cytosol]
   Genes: SLC9A1 or SLC9A5 or SLC9A9

136. HMR_5443
   ATP [cytosol] + glutathionyl-leukotriene C4 [cytosol] + H2O [cytosol] => ADP [cytosol] + glutathionyl-leukotriene C4 [extracellular] + Pi [cytosol]
   Genes: ABCC5

137. HMR_6086
   glutathionyl-leukotriene C4 [cytosol] + HCO3- [cytosol] + sulfoglycolithocholate [extracellular] <=> glutathionyl-leukotriene C4 [extracellular] + HCO3- [extracellular] + sulfoglycolithocholate [cytosol]
   Genes: SLCO1A2 and SLCO1B3
   Evidence: PMID 11076394, 11076396, 14579113

138. HMR_6111
   glutathionyl-leukotriene C4 [cytosol] + HCO3- [cytosol] + thyroxine [extracellular] <=> glutathionyl-leukotriene C4 [extracellular] + HCO3- [extracellular] + thyroxine [cytosol]
   Genes: SLCO1A2 and SLCO1B3
   Evidence: PMID 14579113, 11076396

139. HMR_6116
   HCO3- [cytosol] + S-glutathionyl-ethacrynic acid [cytosol] + triiodothyronine [extracellular] <=> HCO3- [extracellular] + S-glutathionyl-ethacrynic acid [extracellular] + triiodothyronine [cytosol]
   Genes: SLCO1A2 and SLCO1B3
   Evidence: PMID 14579113, 11076396

140. HMR_6131
   estrone 3-sulfate [extracellular] + HCO3- [cytosol] + S-glutathionyl-2-4-dinitrobenzene [cytosol] <=> estrone 3-sulfate [cytosol] + HCO3- [extracellular] + S-glutathionyl-2-4-dinitrobenzene [extracellular]
   Genes: SLCO1B1
   Evidence: PMID 14579113, 11076396

141. HMR 7944
   estrone 3-sulfate [cytosol] <=> estrone 3-sulfate [endoplasmic reticulum]

142. Transport of Deoxycholate, Antiport with Bicarbonate
   3alpha,12alpha-dihydroxy-5beta-cholanate [cytosol] + HCO3- [extracellular] <=> HCO3- [cytosol] + 3alpha,12alpha-dihydroxy-5beta-cholanate [extracellular]
   Evidence: PMID 9334206

143. HMR_1878
   HCO3- [cytosol] + taurocholate [extracellular] => HCO3- [extracellular] + taurocholate [cytosol]
   Genes: SLCO4A1

144. 12-Dehydrocholic acid transport via bicarbonate countertransport
   HCO3- [cytosol] + 12-Dehydrocholic acid; 12-Oxodeoxycholic acid; 12oxo-3alpha,7alpha-Dihydroxy-5beta-cholan-24-oic acid [extracellular] <=> HCO3- [extracellular] + 12-Dehydrocholic acid; 12-Oxodeoxycholic acid; 12oxo-3alpha,7alpha-Dihydroxy-5beta-cholan-24-oic acid [cytosol]
   Genes: SLC51A
   Evidence: PMID 25210150, 26579438

145. 12-Dehydrocholic acid ABC bile acid transporter
   ATP [cytosol] + H2O [cytosol] + 12-Dehydrocholic acid; 12-Oxodeoxycholic acid; 12oxo-3alpha,7alpha-Dihydroxy-5beta-cholan-24-oic acid [cytosol] => ADP [cytosol] + H+ [cytosol] + Pi [cytosol] + 12-Dehydrocholic acid; 12-Oxodeoxycholic acid; 12oxo-3alpha,7alpha-Dihydroxy-5beta-cholan-24-oic acid [extracellular]
   Genes: ABCC4
   Evidence: PMID 25210150, 26579438, 23506869

146. 3-Dehydrochenodeoxycholic acid transport via bicarbonate countertransport
   HCO3- [cytosol] + 3-Dehydrochenodeoxychollyc acid; 7oxo-3alpha-hydroxy-5beta-cholan-24-oic acid [extracellular] <=> HCO3- [extracellular] + 3-Dehydrochenodeoxychollyc acid; 7oxo-3alpha-hydroxy-5beta-cholan-24-oic acid [cytosol]
   Genes: SLC51A
   Evidence: PMID 25210150, 26579438

147. 3-Dehydrochenodeoxycholic acid ABC bile acid transporter
   ATP [cytosol] + H2O [cytosol] + 3-Dehydrochenodeoxychollyc acid; 7oxo-3alpha-hydroxy-5beta-cholan-24-oic acid [cytosol] => ADP [cytosol] + H+ [cytosol] + Pi [cytosol] + 3-Dehydrochenodeoxychollyc acid; 7oxo-3alpha-hydroxy-5beta-cholan-24-oic acid [extracellular]
   Genes: ABCC4
   Evidence: PMID 25210150, 26579438, 23506869

148. 3-Dehydrocholic acid  transport via bicarbonate countertransport
   HCO3- [cytosol] + 3-Dehydrocholic acid; 3oxo-7alpha,12alpha-Dihydroxy-5beta-cholan-24-oic acid [extracellular] <=> HCO3- [extracellular] + 3-Dehydrocholic acid; 3oxo-7alpha,12alpha-Dihydroxy-5beta-cholan-24-oic acid [cytosol]
   Genes: SLC51A
   Evidence: PMID 25210150, 26579438

149. 3-Dehydrocholic acid  ABC bile acid transporter
   ATP [cytosol] + H2O [cytosol] + 3-Dehydrocholic acid; 3oxo-7alpha,12alpha-Dihydroxy-5beta-cholan-24-oic acid [cytosol] => ADP [cytosol] + H+ [cytosol] + Pi [cytosol] + 3-Dehydrocholic acid; 3oxo-7alpha,12alpha-Dihydroxy-5beta-cholan-24-oic acid [extracellular]
   Genes: ABCC4
   Evidence: PMID 25210150, 26579438, 23506869

150. 7-Dehydrochenodeoxycholic acid transport via bicarbonate countertransport
   HCO3- [cytosol] + 7-Dehydrochenodeoxycholic acid; 7oxo-3alpha-hydroxy-5beta-cholan-24-oic acid [extracellular] <=> HCO3- [extracellular] + 7-Dehydrochenodeoxycholic acid; 7oxo-3alpha-hydroxy-5beta-cholan-24-oic acid [cytosol]
   Genes: SLC51A
   Evidence: PMID 25210150, 26579438

151. 7-Dehydrochenodeoxycholic acid ABC bile acid transporter
   ATP [cytosol] + H2O [cytosol] + 7-Dehydrochenodeoxycholic acid; 7oxo-3alpha-hydroxy-5beta-cholan-24-oic acid [cytosol] => ADP [cytosol] + H+ [cytosol] + Pi [cytosol] + 7-Dehydrochenodeoxycholic acid; 7oxo-3alpha-hydroxy-5beta-cholan-24-oic acid [extracellular]
   Genes: ABCC4
   Evidence: PMID 25210150, 26579438, 23506869

152. 7-Dehydrocholic acid transport via bicarbonate countertransport
   HCO3- [cytosol] + 7-Dehydrocholic acid; 7-Oxodeoxycholic acid; 7oxo-3alpha,12alpha-Dihydroxy-5beta-cholan-24-oic acid [extracellular] <=> HCO3- [extracellular] + 7-Dehydrocholic acid; 7-Oxodeoxycholic acid; 7oxo-3alpha,12alpha-Dihydroxy-5beta-cholan-24-oic acid [cytosol]
   Genes: SLC51A
   Evidence: PMID 25210150, 26579438

153. 7-Dehydrocholic acid ABC bile acid transporter
   ATP [cytosol] + H2O [cytosol] + 7-Dehydrocholic acid; 7-Oxodeoxycholic acid; 7oxo-3alpha,12alpha-Dihydroxy-5beta-cholan-24-oic acid [cytosol] => ADP [cytosol] + H+ [cytosol] + Pi [cytosol] + 7-Dehydrocholic acid; 7-Oxodeoxycholic acid; 7oxo-3alpha,12alpha-Dihydroxy-5beta-cholan-24-oic acid [extracellular]
   Genes: ABCC4
   Evidence: PMID 25210150, 26579438, 23506869

154. Cholic acid 3-sulfate transport via bicarbonate countertransport
   HCO3- [cytosol] + Cholic acid 3-sulfate [extracellular] <=> HCO3- [extracellular] + Cholic acid 3-sulfate [cytosol]
   Genes: SLCO1B3
   Evidence: PMID 19131563

155. Cholic acid 3-sulfate ABC bile acid transporter
   ATP [cytosol] + H2O [cytosol] + Cholic acid 3-sulfate [cytosol] => ADP [cytosol] + H+ [cytosol] + Pi [cytosol] + Cholic acid 3-sulfate [extracellular]
   Genes: ABCG2 or ABCC4
   Evidence: PMID 19131563, 25210150

156. Coprostanol transport via bicarbonate countertransport
   HCO3- [cytosol] + Coprostanol [extracellular] <=> HCO3- [extracellular] + Coprostanol [cytosol]
   Genes: SLC51A
   Evidence: PMID 25210150, 26579438

157. Coprostanol ABC bile acid transporter
   ATP [cytosol] + H2O [cytosol] + Coprostanol [cytosol] => ADP [cytosol] + H+ [cytosol] + Pi [cytosol] + Coprostanol [extracellular]
   Genes: ABCC4
   Evidence: PMID 25210150, 26579438, 23506869

158. Deoxycholic acid 3-sulfate transport via bicarbonate countertransport
   HCO3- [cytosol] + Deoxycholic acid 3-sulfate [extracellular] <=> HCO3- [extracellular] + Deoxycholic acid 3-sulfate [cytosol]
   Genes: SLCO1B3
   Evidence: PMID 19131563

159. Deoxycholic acid 3-sulfate ABC bile acid transporter
   ATP [cytosol] + H2O [cytosol] + Deoxycholic acid 3-sulfate [cytosol] => ADP [cytosol] + H+ [cytosol] + Pi [cytosol] + Deoxycholic acid 3-sulfate [extracellular]
   Genes: ABCG2 or ABCC4
   Evidence: PMID 19131563, 25210150

160. Glycocholic acid 3-sulfate transport via bicarbonate countertransport
   HCO3- [cytosol] + Glycocholic acid 3-sulfate [extracellular] <=> HCO3- [extracellular] + Glycocholic acid 3-sulfate [cytosol]
   Genes: SLCO1B3
   Evidence: PMID 19131563

161. Glycocholic acid 3-sulfate ABC bile acid transporter
   ATP [cytosol] + H2O [cytosol] + Glycocholic acid 3-sulfate [cytosol] => ADP [cytosol] + H+ [cytosol] + Pi [cytosol] + Glycocholic acid 3-sulfate [extracellular]
   Genes: ABCG2 or ABCC4
   Evidence: PMID 19131563, 25210150

162. Glycochenodeoxycholic acid 3-sulfate via bicarbonate countertransport
   HCO3- [cytosol] + Glycochenodeoxycholic acid 3-sulfate [extracellular] <=> HCO3- [extracellular] + Glycochenodeoxycholic acid 3-sulfate [cytosol]
   Genes: SLCO1B3
   Evidence: PMID 19131563

163. Glycochenodeoxycholic acid 3-sulfate ABC bile acid transporter
   ATP [cytosol] + H2O [cytosol] + Glycochenodeoxycholic acid 3-sulfate [cytosol] => ADP [cytosol] + H+ [cytosol] + Pi [cytosol] + Glycochenodeoxycholic acid 3-sulfate [extracellular]
   Genes: ABCG2 or ABCC4
   Evidence: PMID 19131563, 25210150

164. Glycodeoxycholic acid 3-sulfate via bicarbonate countertransport
   HCO3- [cytosol] + Glycodeoxycholic acid 3-sulfate [extracellular] <=> HCO3- [extracellular] + Glycodeoxycholic acid 3-sulfate [cytosol]
   Genes: SLCO1B3
   Evidence: PMID 19131563

165. Glycodeoxycholic acid 3-sulfate ABC bile acid transporter
   ATP [cytosol] + H2O [cytosol] + Glycodeoxycholic acid 3-sulfate [cytosol] => ADP [cytosol] + H+ [cytosol] + Pi [cytosol] + Glycodeoxycholic acid 3-sulfate [extracellular]
   Genes: ABCG2 or ABCC4
   Evidence: PMID 19131563, 25210150

166. Glycoursodeoxycholic acid 3-sulfate via bicarbonate countertransport
   HCO3- [cytosol] + Glycoursodeoxycholic acid 3-sulfate [extracellular] <=> HCO3- [extracellular] + Glycoursodeoxycholic acid 3-sulfate [cytosol]
   Genes: SLCO1B3
   Evidence: PMID 19131563

167. Glycoursodeoxycholic acid 3-sulfate ABC bile acid transporter
   ATP [cytosol] + H2O [cytosol] + Glycoursodeoxycholic acid 3-sulfate [cytosol] => ADP [cytosol] + H+ [cytosol] + Pi [cytosol] + Glycoursodeoxycholic acid 3-sulfate [extracellular]
   Genes: ABCG2 or ABCC4
   Evidence: PMID 19131563, 25210150

168. hyocholic acid transport via bicarbonate countertransport
   HCO3- [cytosol] + Hyocholic acid; gamma-Muricholate [extracellular] <=> HCO3- [extracellular] + Hyocholic acid; gamma-Muricholate [cytosol]
   Genes: SLC51A
   Evidence: PMID 25210150, 26579438

169. Isochenodeoxycholic acid transport via bicarbonate countertransport
   HCO3- [cytosol] + Isochenodeoxycholic acid; 3beta,7alpha-Dihydroxy-5beta-cholanic acid [extracellular] <=> HCO3- [extracellular] + Isochenodeoxycholic acid; 3beta,7alpha-Dihydroxy-5beta-cholanic acid [cytosol]
   Genes: SLC51A
   Evidence: PMID 25210150, 26579438

170. Isochenodeoxycholic acid ABC bile acid transporter
   ATP [cytosol] + H2O [cytosol] + Isochenodeoxycholic acid; 3beta,7alpha-Dihydroxy-5beta-cholanic acid [cytosol] => ADP [cytosol] + H+ [cytosol] + Pi [cytosol] + Isochenodeoxycholic acid; 3beta,7alpha-Dihydroxy-5beta-cholanic acid [extracellular]
   Genes: ABCC4
   Evidence: PMID 25210150, 26579438, 23506869

171. Isocholic acid transport via bicarbonate countertransport
   HCO3- [cytosol] + Isochenodeoxycholic acid; 3beta,7alpha,12alpha-Trihydroxy-5beta-cholanic acid [extracellular] <=> HCO3- [extracellular] + Isochenodeoxycholic acid; 3beta,7alpha,12alpha-Trihydroxy-5beta-cholanic acid [cytosol]
   Genes: SLC51A
   Evidence: PMID 25210150, 26579438

172. Isocholic acid ABC bile acid transporter
   ATP [cytosol] + H2O [cytosol] + Isochenodeoxycholic acid; 3beta,7alpha,12alpha-Trihydroxy-5beta-cholanic acid [cytosol] => ADP [cytosol] + H+ [cytosol] + Pi [cytosol] + Isochenodeoxycholic acid; 3beta,7alpha,12alpha-Trihydroxy-5beta-cholanic acid [extracellular]
   Genes: ABCC4
   Evidence: PMID 25210150, 26579438, 23506869

173. Lithocholic acid 3-sulfate transport via bicarbonate countertransport
   HCO3- [cytosol] + Lithocholic acid 3-sulfate [extracellular] <=> HCO3- [extracellular] + Lithocholic acid 3-sulfate [cytosol]
   Genes: SLCO1B3
   Evidence: PMID 19131563

174. Lithocholic acid 3-sulfate ABC bile acid transporter
   ATP [cytosol] + H2O [cytosol] + Lithocholic acid 3-sulfate [cytosol] => ADP [cytosol] + H+ [cytosol] + Pi [cytosol] + Lithocholic acid 3-sulfate [extracellular]
   Genes: ABCG2 or ABCC4
   Evidence: PMID 19131563, 25210150

175. Taurocholic acid 3-sulfate transport via bicarbonate countertransport
   HCO3- [cytosol] + Taurocholic acid 3-sulfate [extracellular] <=> HCO3- [extracellular] + Taurocholic acid 3-sulfate [cytosol]
   Genes: SLCO1B3
   Evidence: PMID 19131563

176. Taurochenodeoxycholic acid 3-sulfate transport via bicarbonate countertransport
   HCO3- [cytosol] + Taurochenodeoxycholic acid 3-sulfate [extracellular] <=> HCO3- [extracellular] + Taurochenodeoxycholic acid 3-sulfate [cytosol]
   Genes: SLCO1B3
   Evidence: PMID 19131563

177. Taurodeoxycholic acid 3-sulfate transport via bicarbonate countertransport
   HCO3- [cytosol] + Taurodeoxycholic acid 3-sulfate [extracellular] <=> HCO3- [extracellular] + Taurodeoxycholic acid 3-sulfate [cytosol]
   Genes: SLCO1B3
   Evidence: PMID 19131563

178. Tauroursodeoxycholic acid 3-sulfate transport via bicarbonate countertransport
   HCO3- [cytosol] + Tauroursodeoxycholic acid 3-sulfate [extracellular] <=> HCO3- [extracellular] + Tauroursodeoxycholic acid 3-sulfate [cytosol]
   Genes: SLCO1B3
   Evidence: PMID 19131563

179. Ursocholic acid transport via bicarbonate countertransport
   HCO3- [cytosol] + Ursocholic acid; 3alpha,7beta,12alpha-Trihydroxy-5beta-cholan-24-oic acid; 3alpha,7beta,12alpha-Trihydroxy-5beta-cholanic acid; 7beta-Hydroxyisocholic acid; 7-Epicholic acid [extracellular] <=> HCO3- [extracellular] + Ursocholic acid; 3alpha,7beta,12alpha-Trihydroxy-5beta-cholan-24-oic acid; 3alpha,7beta,12alpha-Trihydroxy-5beta-cholanic acid; 7beta-Hydroxyisocholic acid; 7-Epicholic acid [cytosol]
   Genes: SLC51A
   Evidence: PMID 25210150, 26579438

180. Ursodeoxycholic acid 3-sulfate transport via bicarbonate countertransport
   HCO3- [cytosol] + Ursodeoxycholic acid 3-sulfate [extracellular] <=> HCO3- [extracellular] + Ursodeoxycholic acid 3-sulfate [cytosol]
   Genes: SLCO1B3
   Evidence: PMID 19131563

181. Ursodeoxycholic acid transport via bicarbonate countertransport
   HCO3- [cytosol] + ursodeoxycholate [extracellular] <=> HCO3- [extracellular] + ursodeoxycholate [cytosol]
   Genes: SLC51A
   Evidence: PMID 25210150, 26579438

182. Transport of Bile Acid, Ursodeoxycholate, Active Transport
   ATP [cytosol] + H2O [cytosol] + ursodeoxycholate [cytosol] => ADP [cytosol] + H+ [cytosol] + Pi [cytosol] + ursodeoxycholate [extracellular]
   Genes: ABCC4
   Evidence: PMID 19498215